Nitrogen metabolism in Clostridioides difficile
Subsystem of 1496.897 (emmamglass/PATHGENN), a genome-scale metabolic model of Clostridioides difficile. It holds 7 reactions and 18 genes.
The model file names no subsystems; reactions are grouped by the subsystem or pathway that their identifiers have in BiGG, VMH, KEGG or MetaCyc, so a group may be only a fragment of its pathway.
Identifiers like pdc:CDIF630_02349 are KEGG genes, often of other species, which seem to stand in for this genome's matching genes.

1. ethylnitronate:oxygen 2-oxidoreductase (nitrite-forming) (rxn14250_c), EC 1.13.12.16
   Ethylnitronate + FMNH2 + O2 + H+ ⇌ H2O + FMN + Acetaldehyde + Nitrite  (cytosol)
   Genes: pdc:CDIF630_02349 or amij:EQM06_11510

2. ammonium-hydroxide:NADP+ oxidoreductase (rxn14028_c), EC 1.7.1.4
   Nitrite + 3 NADH + 4 H+ → NH4OH + H2O + 3 NAD  (cytosol)
   Genes: cbj:H04402_01403 or fva:FV113G1_06790 or ctc:CTC_02521 or cad:Curi_c17840

3. Ferredoxin--Nitrite Reductase (rxn32447_c), EC 1.7.7.1
   7 H+ + Nitrite + 6 Reducedferredoxin ⇌ 2 H2O + NH3 + 6 Oxidizedferredoxin  (cytosol)
   Genes: cdf:CD630_24310

4. reduced ferredoxin:dinitrogen oxidoreductase (ATP-hydrolysing) (rxn06874_c), EC 1.18.6.1
   N2 + 16 H2O + 16 ATP + 8 Reducedferredoxin ⇌ H2 + 16 ADP + 16 Phosphate + 2 NH3 + 6 H+ + 8 Oxidizedferredoxin  (cytosol)
   Genes: metf:CFE53_03355 or mzi:HWN40_01995

5. Nitrile aminohydrolase (rxn00388_c), EC 3.5.5.1, 3.5.5.2, 3.5.5.5
   R-CN + 2 H2O ⇌ Carboxylic acid + NH3  (cytosol)
   Genes: cdf:CD630_28420 or lrs:PX52LOC_04805

6. ATP:carbamate phosphotransferase (rxn01016_c), EC 2.7.2.2
   Carbamate + ATP ⇌ ADP + Carbamoylphosphate  (cytosol)
   Genes: cdf:CD630_35890 or ctc:CTC_01706 or cdf:CD630_35880 or cdf:CD630_35900 or haxi:HAALTHF_04080n or cdf:CD630_35910

7. Hydroxylamine Reductase (Nadh) (rxn27936_c), EC 1.7.1.10, 1.7.99.1
   Hydroxylamine + NADH + 2 H+ → H2O + NAD + NH3  (cytosol)
   Genes: cdf:CD630_21680